One subsystem of Latilactobacillus_sakei_ELA214391_testmultiplegenomes (TheMEMOLab/SalmonMicrobialGenomeAtlas_SMGA), a genome-scale metabolic model of Latilactobacillus sakei: 5 reactions and 5 genes.

1. Hydroxymethylglutaryl CoA synthase, EC 2.3.3.10
   Coenzyme A + proton + Hydroxymethylglutaryl-CoA <=> Acetoacetyl-CoA + Acetyl-CoA + Water  (cytosol)
   Genes: Latilactobacillus_sakei_ELA214391__testmultiplegenomes.RAST.CDS.1593

2. Mevalonate Kinase (ATP) Cytosol
   ATP + (R)-mevalonate => (R)-5-phosphonatomevalonate(3-) + ADP + proton  (cytosol)
   Genes: Latilactobacillus_sakei_ELA214391__testmultiplegenomes.RAST.CDS.969

3. Phosphomevalonate Kinase, Cytosol
   (R)-5-phosphonatomevalonate(3-) + ATP => (R)-5-Diphosphomevalonate + ADP  (cytosol)
   Genes: Latilactobacillus_sakei_ELA214391__testmultiplegenomes.RAST.CDS.967

4. Diphosphomevalonate Decarboxylase, Cytosol
   (R)-5-Diphosphomevalonate + ATP => ADP + Carbon dioxide + Isopentenyl diphosphate + hydrogenphosphate  (cytosol)
   Genes: Latilactobacillus_sakei_ELA214391__testmultiplegenomes.RAST.CDS.968

5. Isopentenyl-Diphosphate D-Isomerase, EC 5.3.3.2
   Isopentenyl diphosphate <=> Dimethylallyl diphosphate  (cytosol)
   Genes: Latilactobacillus_sakei_ELA214391__testmultiplegenomes.RAST.CDS.966

Subsystem: Squalene and cholesterol synthesis